Glycine and Serine Metabolism in Escherichia coli (genome 562.61702)
Subsystem of BiGGr 562_61702, a genome-scale metabolic model of Escherichia coli (genome 562.61702). It holds 18 reactions and 20 genes.
The model file names no subsystems; reactions are grouped by the subsystem or pathway that their identifiers have in BiGG, VMH, KEGG or MetaCyc, so a group may be only a fragment of its pathway.

- NAD(1-) + L-threonine zwitterion → L-2-amino-3-oxobutanoic acid + hydron + NADH(2-) in the cytosol. L-threonine dehydrogenase (EC 1.1.1.103), encoded by HBOKIJIA_04356 or HBOKIJIA_04324. Rhea 13161.
- acetyl-CoA(4-) + glycine ⇌ L-2-amino-3-oxobutanoic acid + coenzyme A(4-) in the cytosol. glycine C-acetyltransferase (EC 2.3.1.29, 2.3.1.37), encoded by HBOKIJIA_03684. Rhea 20736.
- (S)-2-hydroxyglutarate(2-) + NAD(1-) ⇌ 2-oxoglutarate(2-) + hydron + NADH(2-) in the cytosol. (S)-alpha-hydroxyglutarate dehydrogenase (EC 1.1.1.272, 1.1.1.399, 1.1.1.), encoded by HBOKIJIA_03600. Rhea 57172.
- NAD(1-) + (R)-2-hydroxyglutarate(2-) ⇌ 2-oxoglutarate(2-) + hydron + NADH(2-) in the cytosol. (R)-alpha-hydroxyglutarate dehydrogenase, encoded by HBOKIJIA_03600. Rhea 49612.
- NADP(3-) + L-serine ⇌ L-3-oxoalanine zwitterion + hydron + NADPH(4-) in the cytosol. L-serine dehydrogenase (EC 1.1.1.276), encoded by HBOKIJIA_02054. Rhea 21596.
- NADP(3-) + D-serine ⇌ L-3-oxoalanine zwitterion + hydron + NADPH(4-) in the cytosol. D-serine dehydrogenase, encoded by HBOKIJIA_02054. Rhea 30107.
- ATP(4-) + D-glycerate → 2-phosphonato-D-glycerate(3-) + ADP(3-) + hydron in the cytosol. glycerate kinase (EC 2.7.1.165, 2.7.1.31), encoded by HBOKIJIA_03735. Rhea 27377.
- H2O + O-phosphonato-L-serine(2-) → phosphate + L-serine in the periplasm. phospho-L-serine phosphatase (periplasmic) (EC 3.1.3.3), encoded by HBOKIJIA_00188 or HBOKIJIA_00947. Rhea 21208.
- H2O + dioxygen + sarcosine → formaldehyde + glycine + hydrogen peroxide in the cytosol. sarcosine oxidase (EC 1.5.3.1), encoded by HBOKIJIA_01672. Rhea 13313.
- L-serine + (6S)-5,6,7,8-tetrahydrofolate(2-) ⇌ glycine + H2O + (6R)-5,10-methylenetetrahydrofolate(2-) in the cytosol. glycine hydroxymethyltransferase, reversible (EC 2.1.2.1), encoded by HBOKIJIA_03251. Rhea 15481.
- 4-hydroxy-L-threonine ⇌ (Z)-1,2-ethenediol + glycine in the cytosol. 4-hydroxy-L-threonine aldolase, encoded by HBOKIJIA_01486.
- 3-(1H-indol-3-yl)-2-(methylamino)propanoic acid + H2O + dioxygen → formaldehyde + hydrogen peroxide + L-tryptophan zwitterion in the cytosol. N-methyltryptophan oxidase (EC 1.5.3.2), encoded by HBOKIJIA_01672.
- 3-phosphonato-D-glycerate(3-) + NAD(1-) → 3-phosphonatooxypyruvate(3-) + hydron + NADH(2-) in the cytosol. phosphoglycerate dehydrogenase (EC 1.1.1.95), encoded by HBOKIJIA_03600. Rhea 12641.
- 3-phosphonatooxypyruvate(3-) + L-glutamate(1-) → 2-oxoglutarate(2-) + O-phosphonato-L-serine(2-) in the cytosol. phosphoserine transaminase (EC 2.6.1.52), encoded by HBOKIJIA_01523. Rhea 14329.
- H2O + O-phosphonato-L-serine(2-) → phosphate + L-serine in the cytosol. phosphoserine phosphatase (L-serine) (EC 3.1.3.3), encoded by HBOKIJIA_00563. Rhea 21208.
- L-serine → ammonium + pyruvate in the cytosol. L-serine deaminase (EC 4.3.1.15, 4.3.1.17, 4.3.1.19), encoded by HBOKIJIA_03744 or HBOKIJIA_02519 or HBOKIJIA_03473 or HBOKIJIA_04446 or HBOKIJIA_03739. Rhea 19169.
- D-serine → ammonium + pyruvate in the cytosol. D-serine deaminase (EC 4.3.1.18), encoded by HBOKIJIA_03056. Rhea 13977.
- (S)-2-hydroxyglutarate(2-) + dioxygen → 2-oxoglutarate(2-) + hydrogen peroxide in the cytosol. S-2-hydroxyglutarate oxidase, encoded by HBOKIJIA_03330. Rhea 27662.

Genes: HBOKIJIA_03744, HBOKIJIA_02519, HBOKIJIA_03473, HBOKIJIA_04446, HBOKIJIA_03739, HBOKIJIA_04356, HBOKIJIA_04324, HBOKIJIA_03251, HBOKIJIA_03684, HBOKIJIA_03735, HBOKIJIA_01523, HBOKIJIA_00563, HBOKIJIA_03600, HBOKIJIA_00188, HBOKIJIA_00947, HBOKIJIA_01672, HBOKIJIA_03056, HBOKIJIA_02054, HBOKIJIA_03330, HBOKIJIA_01486